Valine, leucine, and isoleucine metabolism in Hydrogenovibrio halophilus DSM 12350
Subsystem of EMBL GEMs Hydrogenovibrio halophilus DSM 12350, a genome-scale metabolic model of Hydrogenovibrio halophilus DSM 12350. It holds 15 reactions and 12 genes.
The model file names no subsystems; reactions are grouped by the subsystem or pathway that their identifiers have in BiGG, VMH, KEGG or MetaCyc, so a group may be only a fragment of its pathway.

1. Acetolactate synthase (ACLS), EC 2.2.1.6
   H+ + 2 Pyruvate => (S)-2-Acetolactate + CO2  (cytosol)
   Genes: WP_024851530.1 and WP_024851531.1

2. Ketol-acid reductoisomerase (2,3-dihydroxy-3-methylbutanoate) (KARA1), EC 1.1.1.86
   (R)-2,3-Dihydroxy-3-methylbutanoate + Nicotinamide adenine dinucleotide phosphate <=> (S)-2-Acetolactate + H+ + Nicotinamide adenine dinucleotide phosphate - reduced  (cytosol)
   Genes: WP_024851529.1

3. Dihydroxy-acid dehydratase (2,3-dihydroxy-3-methylbutanoate) (DHAD1), EC 4.2.1.9
   (R)-2,3-Dihydroxy-3-methylbutanoate => 3-Methyl-2-oxobutanoate + H2O  (cytosol)
   Genes: WP_024850720.1 or WP_024851534.1

4. 2-isopropylmalate synthase (IPPS), EC 2.3.3.13
   3-Methyl-2-oxobutanoate + Acetyl-CoA + H2O => 3-Carboxy-3-hydroxy-4-methylpentanoate + Coenzyme A + H+  (cytosol)
   Genes: WP_024850733.1 or WP_084657418.1

5. 2-isopropylmalate hydratase (IPPMIb), EC 4.2.1.33
   2-Isopropylmaleate + H2O <=> 3-Carboxy-3-hydroxy-4-methylpentanoate  (cytosol)
   Genes: WP_024851463.1 and WP_038071183.1

6. Valine transaminase (VALTA), EC 2.6.1.6
   2-Oxoglutarate + L-Valine <=> 3-Methyl-2-oxobutanoate + L-Glutamate  (cytosol)
   Genes: WP_024850657.1

7. Isoleucine transaminase (ILETA), EC 2.6.1.42
   2-Oxoglutarate + L-Isoleucine <=> (S)-3-Methyl-2-oxopentanoate + L-Glutamate  (cytosol)
   Genes: WP_024850657.1

8. Leucine transaminase (irreversible) (LEUTAi), EC 2.6.1.67
   4-Methyl-2-oxopentanoate + L-Glutamate => 2-Oxoglutarate + L-Leucine  (cytosol)
   Genes: WP_024850657.1

9. 3-isopropylmalate dehydrogenase (IPMD), EC 1.1.1.85
   3-Carboxy-2-hydroxy-4-methylpentanoate + Nicotinamide adenine dinucleotide => 3-Carboxy-4-methyl-2-oxopentanoate + H+ + Nicotinamide adenine dinucleotide - reduced  (cytosol)
   Genes: WP_024851462.1

10. 2-Oxo-4-methyl-3-carboxypentanoate decarboxylation (OMCDC), EC 1.1.1.85
   3-Carboxy-4-methyl-2-oxopentanoate + H+ => 4-Methyl-2-oxopentanoate + CO2  (cytosol)
   Genes: none (spontaneous)

11. 3-isopropylmalate dehydratase (IPPMIa), EC 4.2.1.33
   3-Carboxy-2-hydroxy-4-methylpentanoate <=> 2-Isopropylmaleate + H2O  (cytosol)
   Genes: WP_024851463.1 and WP_038071183.1

12. L-threonine deaminase (THRD_L), EC 4.3.1.19
   L-Threonine => 2-Oxobutanoate + Ammonium  (cytosol)
   Genes: WP_024851631.1

13. 2-aceto-2-hydroxybutanoate synthase (ACHBS), EC 2.2.1.6
   2-Oxobutanoate + H+ + Pyruvate => (S)-2-Aceto-2-hydroxybutanoate + CO2  (cytosol)
   Genes: WP_024851530.1 and WP_024851531.1

14. Ketol-acid reductoisomerase (2-Acetolactate) (KARA2), EC 1.1.1.86
   (S)-2-Aceto-2-hydroxybutanoate + H+ + Nicotinamide adenine dinucleotide phosphate - reduced <=> (R)-2,3-Dihydroxy-3-methylpentanoate + Nicotinamide adenine dinucleotide phosphate  (cytosol)
   Genes: WP_024851529.1

15. Dihydroxy-acid dehydratase (2,3-dihydroxy-3-methylpentanoate) (DHAD2), EC 4.2.1.9
   (R)-2,3-Dihydroxy-3-methylpentanoate => (S)-3-Methyl-2-oxopentanoate + H2O  (cytosol)
   Genes: WP_024850720.1 or WP_024851534.1

Genes: WP_024851530.1, WP_024851531.1, WP_024850720.1, WP_024851534.1, WP_024850657.1, WP_024851462.1, WP_024851463.1, WP_038071183.1, WP_024850733.1, WP_084657418.1, WP_024851529.1, WP_024851631.1